Glutathione metabolism in Escherichia coli AI27
Subsystem of AGORA2 Escherichia coli AI27, a genome-scale metabolic model of Escherichia coli AI27, version 2.01. It holds 12 reactions and 22 genes.

1. Alanyl Aminopeptidase (Cys-Gly) (AMPTASECG), EC 3.4.11.1, 3.4.11.2, 3.4.11.23, 3.4.13.-, 3.4.13.18
   L-cysteinylglycine + H2O → L-cysteine + Glycine  (cytosol)
   Genes: (WP_001018194.1 or ECAI27_RS13410) or ECAI27_RS20740 or ECAI27_RS08635 or ECAI27_RS03560 or ECAI27_RS05800 or ECAI27_RS15175 or (ECAI27_RS19695 or WP_000133582.1) or (ECAI27_RS15175 or ECAI27_RS20580)

2. Gamma-Glutamylcysteine Synthetase (GLUCYS), EC 6.3.2.2
   ATP + L-cysteine + L-glutamate → ADP + gamma-L-Glutamyl-L-cysteine + H+ + phosphate  (cytosol)
   Genes: ECAI27_RS00490 or WP_000611804.1

3. Glutathione Synthetase (GTHS), EC 6.3.2.3
   ATP + gamma-L-Glutamyl-L-cysteine + Glycine → ADP + Reduced glutathione + H+ + phosphate  (cytosol)
   Genes: ECAI27_RS0124640

4. Glutathione: 15-HPETE oxidoreductase (GOR)
   15(S)-HPETE(1-) + 2 Reduced glutathione ⇌ Oxidized glutathione + H2O + (15S)-15-Hydroxy-5,8,11-cis-13-trans-eicosatetraenoate  (cytosol)
   Genes: WP_001154187.1 or ECAI27_RS15570

5. glutathione disulfide reductase (GTHRD), EC 1.8.1.7
   2 Reduced glutathione + NADP+ ⇌ Oxidized glutathione + H+ + NADPH  (cytosol)
   Genes: WP_000160808.1 or ECAI27_RS15310

6. Glutathione Peroxidase (GTHP), EC 1.11.1.9
   2 Reduced glutathione + Hydrogen peroxide → Oxidized glutathione + 2 H2O  (cytosol)
   Genes: (WP_001154187.1 or ECAI27_RS15570) or (ECAI27_RS15570 or WP_001154187.1)

7. Glutathione:poly(4-glutamyl-cysteinyl)glycine 4-glutamylcysteinyltransferase (PGCGGCT)
   (gamma-Glutamylcysteine)n-glycine + Reduced glutathione ⇌ [Glu(-Cys)]n+1-Gly + Glycine  (cytosol)
   Genes: WP_000595074.1

8. 5-Oxoproline Amidohydrolase (ATP-Hydrolysing) (Ir) (OPAHir), EC 3.5.2.9
   5-oxoprolinate + ATP + 2 H2O → ADP + L-glutamate + H+ + phosphate  (cytosol)
   Genes: WP_000326261.1 or ECAI27_RS03515

9. (5-Glutamyl)-peptide:amino-acid 5-glutamyltransferase (5GLUP5T1), EC 2.3.2.2
   L-3-Cyanoalanine + L-glutamate + H+ ⇌ gamma-Glutamyl-beta-cyanoalanine + H2O  (cytosol)
   Genes: ECAI27_RS10765

10. (5-Glutamyl)-peptide:amino-acid 5-glutamyltransferase (5GLUP5T2), EC 2.3.2.2
   L-3-Cyanoalanine + L-glutamate + 2 H+ → gamma-Glutamyl-3-aminopropiononitrile + CO2 + H2O  (cytosol)
   Genes: ECAI27_RS10765

11. Gamma-glutamyltransferase (GGTA), EC 2.3.2.2
   L-cysteinylglycine + L-glutamate → Reduced glutathione + H2O  (cytosol)
   Genes: ECAI27_RS10765

12. trypanothione:hydroperoxide oxidoreductase (TPTHOR)
   N1,N8-Bis(glutathionyl)spermidine + Hydroperoxide ⇌ H2O + ROH + Trypanothione disulfide  (cytosol)
   Genes: WP_001068682.1